1019.50 (emmamglass/Bacterial_Pathogens_GENRE_Database): Reactions with no subsystem
Organism: Capnocytophaga sputigena
120 reactions and 148 genes.
Gene identifiers with a prefix, such as rmc:RMONA_03735, appear to be sequence matches in KEGG and can belong to other species.

- DNA 5'-phosphate + NAD <-> AMP + Nicotinamide ribonucleotide + DNA in the cytosol. (Deoxyribonucleotide)n:5'-phospho-(deoxyribonucleotide)m ligase (AMP-forming, NMN-forming) (EC 6.5.1.2), encoded by rmc:RMONA_03735 or rum:CK1_05510 or cspu:CGC55_00455 or now:GBF35_38640.
- DNA 5'-phosphate + ATP <-> PPi + AMP + DNA in the cytosol. (Deoxyribonucleotide)n:5'-phospho-(deoxyribonucleotide)m ligase (AMP-forming) (EC 6.5.1.1), encoded by ppsy:AOC04_12150 or now:GBF35_38640.
- Protein asparagine + Oligosaccharide-PP-Dol <-> Glycoprotein with the oligosaccharide chain attached by N-glycosyl linkage to protein L-asparagine + Dolichyl diphosphate in the cytosol. Dolichyl-Diphosphooligosaccharide:Protein-L-Asparagine Oligopolysaccharidotransferase (EC 2.4.1.119, 2.4.99.18), encoded by taa:NMY3_00408 or nga:Ngar_c06000 or ndv:NDEV_0103.
- ATP + Adenylylselenate <-> 3'-Phosphoadenylylselenate + ADP + H+ in the cytosol. ATP:adenylylsulfate 3'-phosphotransferase (EC 2.7.1.25), encoded by fer:FNB15_04195 or taz:TREAZ_1731 or brk:CWS35_01960 or brc:BCCGELA001_32535 or cdq:BOQ54_18705.
- Glycerol-3-phosphate + Acyl-[acyl-carrier protein] <-> 1-Acyl-sn-glycerol 3-phosphate + ACP in the cytosol. acyl-ACP:sn-glycerol-3-phosphate 1-O-acyltransferase (EC 2.3.1.15), encoded by nba:CUN60_11540.
- Acyl-[acyl-carrier protein] + 1-Acyl-sn-glycerol 3-phosphate <-> ACP + 1,2-diacyl-sn-glycerol 3-phosphate in the cytosol. acyl-ACP:1-acyl-sn-glycerol-3-phosphate 2-O-acyltransferase (EC 2.3.1.51), encoded by capn:CBG49_06165 or tki:TKV_c19220 or sbf:JCM31447_04210 or mmw:Mmwyl1_4243 or ccx:COCOR_06071.
- H2O <-> 1,2-diacyl-sn-glycerol 3-phosphate in the cytosol. glycoprotein-phosphatidylinositol phosphatidohydrolase (EC 3.1.4.50), no gene assigned.
- ATP + ocdca + ACP <-> PPi + AMP in the cytosol. rxn45209_c, no gene assigned.
- Glycerol-3-phosphate + Myristoyl-ACP <-> 1-tetradecanoyl-sn-glycerol 3-phosphate + ACP in the cytosol. glycerol-3-phosphate acyltransferase (C14:0) (EC 2.3.1.15), no gene assigned.
- 18 H+ + 15 Butyryl-ACP + 4 Malonyl-acyl-carrierprotein- <-> 4 CO2 + 4 3-Oxohexanoyl-[acp] + 15 ACP in the cytosol. Butyryl [Acyl Carrier Protein] Malonyl [Acyl Carrier Protein] C Acyltransferase Decarboxylating, no gene assigned.
- 1-tetradecanoyl-sn-glycerol 3-phosphate + H+ + Myristoyl-ACP <-> 1,2-ditetradecanoyl-sn-glycerol 3-phosphate + ACP in the cytosol. 1-tetradecanoyl-sn-glycerol 3-phosphate O-acyltransferase (n-C14:0) (EC 2.3.1.51), no gene assigned.
- 1,2-Diacyl-sn-glycerol ditetradecanoyl + ATP <-> 1,2-ditetradecanoyl-sn-glycerol 3-phosphate + ADP in the cytosol. diacylglycerol kinase (n-C14:0) (EC 2.7.1.107), no gene assigned.
- CTP + 1,2-ditetradecanoyl-sn-glycerol 3-phosphate <-> PPi + H+ + CDP-1,2-ditetradecanoylglycerol in the cytosol. CDP-diacylglycerol synthetase (n-C14:0) (EC 2.7.7.41), no gene assigned.
- CDP-1,2-ditetradecanoylglycerol + Glycerol-3-phosphate <-> CMP + Phosphatidylglycerophosphate ditetradecanoyl in the cytosol. Phosphatidylglycerol synthase (n-C14:0) (EC 2.7.8.5), no gene assigned.
- 0.005 Phosphatidylglycerophosphate ditetradecanoyl + 0.005 Phosphatidylglycerophosphate dihexadecanoyl + 0.005 Phosphatidylglycerol dioctadecanoyl + 0.005 Diglucosyl-1,2 dipalmitoylglycerol + 0.005 Diglucosyl-1,2 dimyristoylglycerol + 0.005 Monoglucosyl-1,2 dipalmitoylglycerol + 0.005 Monoglucosyl-1,2 dimyristoylglycerol -> Lipid in the cytosol. Lipid composition, no gene assigned.
- 0.4 Protein biosynthesis + 0.15 RNA transcription + 0.05 DNA replication + 0.05 Lipid + 0.2 Cofactor Pool + 20 H2O + 20 ATP -> Biomass + 20 ADP + 20 Phosphate in the cytosol. Biomass Reaction, no gene assigned.
- tRNA uridine + C15812 + ATP <-> tRNA containing s2U + C15811 + PPi + AMP in the cytosol. [enzyme]-S-sulfanylcysteine:tRNA-uridine sulfurtransferase(ATP-hydrolysing) (EC 2.8.1.4), encoded by cspu:CGC55_01595.
- 5-Formyltetrahydrofolate + AH2 + Glycine + tRNA containing s2U <-> A + tRNA containing cnm5s2U + H2O + Tetrahydrofolate in the cytosol. tRNA uridine 5-carboxymethylaminomethyl modification, encoded by mgb:VO56_02875 or cspu:CGC55_01715 or prs:B9H02_00945 or ran:Riean_0111 or plt:Plut_2025 or cspu:CGC55_11270.
- Butyryl-CoA + A <-> Crotonyl-CoA + AH2 in the cytosol. Butanoyl Coa Acceptor 2 3 Oxidoreductase (EC 1.3.8.1), encoded by gaa:HX109_08920 or fnu:FN1424.
- tRNA containing cnm5s2U + H2O + O2 <-> Glyoxalate + tRNA containing 5-aminomethyl-2-thiouridine + H2O2 in the cytosol. tRNA containing 5-carboxymethylaminomethyl-2-thiouridine:oxygenoxidoreductase (EC 1.5.3.-), encoded by laj:A0128_03585.
- tRNA containing 5-aminomethyl-2-thiouridine + S-Adenosyl-L-methionine <-> tRNA containing 5-methylaminomethyl-2-thiouridylate + S-Adenosyl-homocysteine + H+ in the cytosol. S-adenosyl-L-methionine:tRNA 5-methylaminomethyl-2-thiouridinemethyltransferase (EC 2.1.1.61), encoded by laj:A0128_03585.
- rRNA + S-Adenosyl-L-methionine <-> rRNA containing N2-methylguanine + S-Adenosyl-homocysteine in the cytosol. S-adenosyl-L-methionine:rRNA (guanine-N2-)-methyltransferase (EC 2.1.1.171, 2.1.1.172, 2.1.1.173), encoded by pste:PSTEL_24180 or dsf:UWK_00711 or capn:CBG49_09335 or bdc:DOE51_04470 or hbu:Hbut_1330 or dpd:Deipe_0219 or rlu:RLEG12_31860 or thr:TRQ7_07510.
- S-Adenosyl-L-methionine + tRNA guanine <-> tRNA containing N1-methylguanine + S-Adenosyl-homocysteine + H+ in the cytosol. S-Adenosyl-L-methionine:tRNA (guanine-N1-)-methyltransferase, encoded by cspu:CGC55_03730.
- 14 Farnesylfarnesylgeraniol + 37 1-4-Dihydroxy-2-naphthoate <-> 47 2dmmq7 + 27 CO2 + 14 PPi + 135 H+ in the cytosol. R05617_c, encoded by cspu:CGC55_08210.
- dTDPglucose <-> dTDP-galactose in the cytosol. dTDPglucose 4-epimerase (EC 5.1.3.2), encoded by add:HUW48_05120 or cspu:CGC55_07320 or capn:CBG49_03865 or err:DVR09_13040.
- 2 Mevalonic acid + 9 ATP -> 9 5-phosphomevalonate + 9 ADP + 11 H+ in the cytosol. Atp R Mevalonate 5 Phosphotransferase, encoded by capn:CBG49_00995.
- ADPglucose <-> Amylose + ADP in the cytosol. Starch Synthase (EC 2.4.1.21), encoded by cspu:CGC55_04575 or fse:DI487_03470 or tto:Thethe_02467 or msj:MSSAC_3565.
- 2 Amylose <-> Starch in the cytosol. 1,4-alpha-glucan branching enzyme / starch branching enzyme class II (SBE2-1) (EC 2.4.1.18), encoded by cspu:CGC55_08105.
- H2O + Starch <-> Maltose in the cytosol. [matodextrin has been excluded, C unbalanced]beta-amylase (BMY1) / 1,4-alpha-D-glucan maltohydrolase (EC 3.2.1.2), encoded by afl:Aflv_2188 or cspu:CGC55_08075.
- Starch <-> Dextrin in the cytosol. Alpha-Amylase, Amy3, Putative / 1,4-Alpha-D-Glucan Glucanohydrolase, Putative (EC 3.2.1.1), encoded by afl:Aflv_2188 or cspu:CGC55_08075.
- Dextrin + 2 H2O <-> 2 ALPHA-D-GLUCOSE in the cytosol. Isomaltase (EC 3.2.1.10), encoded by capn:CBG49_02325 or cspu:CGC55_11490 or cspu:CGC55_08755.
- D-Mannose1-phosphate + ALPHA-D-GLUCOSE -> (Glc)1 (Man)1 + Phosphate in the cytosol. 4-O-beta-D-mannopyranosyl-D-glucopyranose:phosphate alpha-D-mannosyltransferase (EC 2.4.1.281), encoded by stq:Spith_0081.
- 50 ATP + 50 Glucose-1-phosphate <-> 50 ADP + 50 PPi + Starch in the cytosol. ADP Glucose Pyrophosphorylase (EC 2.7.7.27), no gene assigned.
- Dihydrolipoamide + NAD <-> NADH + H+ + Lipoamide in the cytosol. Dihydrolipoamide Dehydrogenase (EC 1.8.1.4), encoded by cspu:CGC55_04190 or cspu:CGC55_01995.
- 3-Methyl-2-oxobutanoate + H+ + Lipoamide -> S-(2-Methylpropionyl)-dihydrolipoamide + CO2 in the cytosol. 3-Methyl-2-Oxobutanoate:Lipoamide Oxidoreductase(Decarboxylating And Acceptor-2-Methylpropanoylating) (EC 1.2.4.4), encoded by sta:STHERM_c19760 or apib:G8C43_03220.
- 2-Oxo-3-methylvalerate + H+ + Lipoamide <-> S-(2-Methylbutanoyl)-dihydrolipoamide + CO2 in the cytosol. 2-oxoisovalerate dehydrogenase, putative / 3-methyl-2-oxobutanoate dehydrogenase, putative / branched-chain alpha-keto acid dehydrogenase E1 alpha subunit, putative (EC 1.2.4.4), encoded by sta:STHERM_c19760 or apib:G8C43_03220.
- 4MOP + Lipoamide <-> S-(3-Methylbutanoyl)-dihydrolipoamide-E + CO2 in the cytosol. 4-Methyl-2-Oxopentanoate:[Dihydrolipoyllysine-Residue (2-Methylpropanoyl)Transferase] Lipoyllysine 2-Oxidoreductase (Decarboxylating, Acceptor-2-Methylpropanoylating) (EC 1.2.4.4), encoded by sta:STHERM_c19760 or apib:G8C43_03220.
- Pyruvate + H+ + Lipoamide -> S-Acetyldihydrolipoamide + CO2 in the cytosol. PYRUVATEDECARB-RXN (EC 1.2.4.1), encoded by cspu:CGC55_02145 or cspu:CGC55_06730.
- 2 GTP <-> cdiGMP + 2 PPi + 2 H+ in the cytosol. Pled (EC 2.7.7.65), encoded by pek:FFJ24_001360 or paco:AACT_2886 or mbu:Mbur_0878 or sbx:CA265_01480 or nko:Niako_1300 or agi:FSB73_00360 or sat:SYN_00875 or caby:Cabys_1654 or hebr:AEBR_0662 or sua:Saut_1873.
- tRNA precursor + ATP + 2 CTP <-> tRNA with a 3' CCA end + 3 PPi in the cytosol. CTP,CTP,ATP:tRNA cytidylyl,cytidylyl,adenylyltransferase (EC 2.7.7.72), encoded by gfo:GFO_2283 or hmo:HM1_1881.
- tRNA with a 3' CC + ATP <-> PPi + H+ + tRNA with a 3' CCA end in the cytosol. ATP:tRNA adenylyltransferase (EC 2.7.7.72), encoded by gfo:GFO_2283 or hmo:HM1_1881.
- CTP + tRNA precursor <-> tRNA with a 3' cytidine + PPi in the cytosol. CTP:tRNA cytidylyltransferase (EC 2.7.7.72), encoded by gfo:GFO_2283 or hmo:HM1_1881.
- CTP + tRNA with a 3' cytidine <-> tRNA with a 3' CC + PPi + H+ in the cytosol. CTP:tRNA cytidylyltransferase (EC 2.7.7.72), encoded by gfo:GFO_2283 or hmo:HM1_1881.
- NAD + 4-(Phosphonooxy)-threonine -> NADH + CO2 + 3-Amino-2-oxopropyl phosphate in the cytosol. 4-(phosphonooxy)threonine:NAD oxidoreductase (EC 1.1.1.262), encoded by cspu:CGC55_01675 or rhj:HZY79_12550.
- 3 H2O + NADP + H2S <-> Sulfite + NADPH + 5 H+ in the cytosol. Hydrogen Sulfide Nadp Oxidoreductase, encoded by mtun:MTUNDRAET4_0241.2 or cspu:CGC55_08670.
- H2S2O3 + O-Acetyl-L-serine + trdrd <-> Acetate + H+ + Sulfite + L-Cysteine + trdox in the cytosol. O3-Acetyl-L-serine acetate-lyase (adding hydrogen sulfide) (EC 2.5.1.47, 2.5.1.49), encoded by pfla:Pflav_073950 or capn:CBG49_10945.
- H+ + Sulfite + H2S -> 2 GSH + H2S2O3 in the cytosol. rxn45894_c (EC 2.8.1.3), no gene assigned.
- 0.5 L-Alanine + 0.25 L-Arginine + 0.5 L-Asparagine + 0.5 L-Aspartate + 0.05 L-Cysteine + 0.25 L-Glutamine + 0.5 L-Glutamate + 0.5 Glycine + 0.05 L-Histidine + 0.5 L-Isoleucine + 0.5 L-Leucine + 0.5 L-Lysine + 0.25 L-Methionine + 0.5 L-Phenylalanine + 0.25 L-Proline + 0.5 L-Serine + 0.5 L-Threonine + 0.05 L-Tryptophan + 0.25 L-Tyrosine + 0.5 L-Valine + H2O + 20 ATP -> Protein biosynthesis + 20 ADP + 20 Phosphate in the cytosol. Protein biosynthesis, no gene assigned.
- 0.4928 L-Glutamate + 0.7723 Glycine + 0.5051 L-Alanine + 0.6114 L-Lysine + 0.2801 L-Aspartate + 0.3653 L-Arginine + 0.4928 L-Glutamine + 0.4091 L-Serine + 0.2145 L-Methionine + 0.1028 L-Tryptophan + 0.3329 L-Phenylalanine + 0.2097 L-Tyrosine + 0.1073 L-Cysteine + 0.6555 L-Leucine + 0.1546 L-Histidine + 0.3041 L-Proline + 0.2801 L-Asparagine + 0.5807 L-Valine + 0.3526 L-Threonine + 0.5107 L-Isoleucine <-> Protein in the cytosol. Protein synthesis (B. subtilis), no gene assigned.
- Protein + L-Leucyl-tRNA <-> L-Leucyl-protein + tRNA in the cytosol. L-Leucyl-tRNA:protein leucyltransferase (EC 2.3.2.6), encoded by cspu:CGC55_10190.
- Protein <-> L-Glutamyl-tRNA-Glu in the cytosol. rxn05787, no gene assigned.
- ATP + L-Glutamate <-> PPi + AMP + L-Glutamyl-tRNA-Glu in the cytosol. Glutamyl-tRNA synthetase, mitochondrial, no gene assigned.
- 33 ATP + 26 L-Glutamate + 12 tRNA-Glu <-> 22 PPi + 43 AMP + 39 H+ + 6 L-Glutamyl-tRNA-Glu in the cytosol. L Glutamate Trna Glu Ligase Amp Forming, no gene assigned.
- N6,N6,N6-Trimethyl-L-lysine + Protein <-> Protein N6,N6,N6-trimethyl-L-lysine + H2O in the cytosol. Ubiquitin Thiolesterase Otubain-Like Protein (EC 3.4.-.-), no gene assigned.
- 2 S-Adenosyl-L-methionine + L-Cysteine + Dethiobiotin -> L-Alanine + 2 L-Methionine + BIOT + 2 Deoxyadenosine in the cytosol. biotin-synthase--ala-L-producing, no gene assigned.
- N-Acetylmuramoyl-Ala + H2O <-> N-Acetyl-D-muramoate + L-Alanine in the cytosol. N-Acetylmuramoyl-Ala amidohydrolase (EC 3.5.1.28), encoded by strs:SSAL8618_05020 or cspu:CGC55_00460 or lys:LBYS11_15145 or ssr:SALIVB_1124 or roc:HF520_02550 or cno:NT01CX_2157 or vas:GT360_13010 or bst:GYO_0252 or bal:BACI_c52250 or psy:PCNPT3_02190.
- 2 S + S-Adenosyl-L-methionine + Octanoyl-ACP <-> L-Methionine + 5'-Deoxyadenosine + Lipoyl-ACP + H+ in the cytosol. Octanoyl [Acp] Sulfur Sulfurtransferase, encoded by saci:Sinac_3747 or cspu:CGC55_02135.
- Protein N6-(octanoyl)lysine + S-Adenosyl-L-methionine + 2 S <-> Protein N6-(lipoyl)lysine + L-Methionine + H+ + 5'-Deoxyadenosine in the cytosol. Protein N6 Octanoyl Lysine Sulfur Sulfurtransferase, encoded by saci:Sinac_3747 or cspu:CGC55_02135.
- 0.005 Mn2+ + 0.005 Na+ + 0.005 Ca2+ + 0.005 BIOT + 0.005 PAN + 0.005 Pyridoxol + 0.005 Folate + 0.005 Nicotinamide + 0.005 ABEE + 0.005 Riboflavin + 0.005 Thiamin + 0.005 Co2+ + 0.005 Mg + 0.005 Fe2+ + 0.005 K+ + 0.005 Cl- + 0.005 Acetyl-CoA + 0.0005 CoA + 0.0005 FAD + 0.005 NAD + 0.005 NADH + 0.005 NADP + 0.005 NADPH + 0.005 ATP + 0.005 ADP + 0.5 Phosphate + 0.005 PPi + 0.005 GTP + 0.005 GDP -> Cofactor Pool in the cytosol. Cofactor Pool, no gene assigned.
- cis-2-Chlorodienelactone + H2O -> 2-Chloromaleylacetate + ADP in the cytosol. R05511_c (EC 3.1.1.45), encoded by lgl:AO203_08880 or thc:TCCBUS3UF1_17280.
- Monocarboxylic acid amide + H2O <-> NH3 + Carboxylic acid in the cytosol. Monocarboxylic acid amide amidohydrolase (EC 3.5.1.4), encoded by vei:Veis_0353 or lagg:B0E33_10030.
- Base Q + tRNA guanine <-> tRNA queuine + Guanine in the cytosol. tRNA-guanine:queuine tRNA-ribosyltransferase (EC 2.4.2.29), encoded by cspu:CGC55_14025 or psf:PSE_3210.
- Adenosine 3-5-bisphosphate + H2O -> Phosphate + AMP in the cytosol. 3'(2'),5'-BISPHOSPHATE-NUCLEOTIDASE-RXN (EC 3.1.3.7), encoded by kst:KSMBR1_2007 or cspu:CGC55_00370 or dal:Dalk_2742.
- Plastoquinol-9 + 2 Oxidized plastocyanin <-> Plastoquinone A + 2 Reduced plastocyanin + 2 H+ in the cytosol. Plastoquinol:oxidized-plastocyanin oxidoreductase (EC 1.10.9.1), encoded by chrs:EAG08_01405.
- Plastoquinol-1 + 2 Oxidized plastocyanin <-> Plastoquinone-1 + 2 H+ + 2 Reduced plastocyanin in the cytosol. Plastoquinol:oxidized-plastocyanin oxidoreductase (EC 1.10.9.1), encoded by chrs:EAG08_01405.
- Cyanoglycoside + H2O <-> Cyanohydrin + D-Glucose in the cytosol. Cyanoglycoside glucohydrolase (EC 3.2.1.21), encoded by cspu:CGC55_08860 or cspu:CGC55_12170 or bis:DXK01_002960 or salh:HMF8227_00894.
- D-Glucose + Galactose -> LACT + H2O in the cytosol. B-Galactosidase (EC 3.2.1.108, 3.2.1.23), encoded by cspu:CGC55_08775 or cspu:CGC55_10405 or sur:STAUR_1759 or alus:STSP2_02529 or cspu:CGC55_02660 or cspu:CGC55_10415 or cspu:CGC55_08130.
- L-Serine + Selenohomocysteine <-> H2O + Selenocystathionine in the cytosol. L-Serine hydro-lyase (adding homocysteine) (EC 4.2.1.22), encoded by cspu:CGC55_02905.
- ATP + D-Fructose <-> ADP + H+ + D-fructose-6-phosphate in the cytosol. Fructokinase (EC 2.7.1.1, 2.7.1.4), encoded by coc:Coch_0221.
- [Protein]-L-serine + UDP-N-acetylglucosamine <-> [Protein]-3-O-(N-acetyl-D-glucosaminyl)-L-serine + UDP in the cytosol. UDP-N-acetyl-D-glucosamine:protein-O-beta-N-acetyl-D-glucosaminyl transferase (EC 2.4.1.255), encoded by bfz:BAU07_15440 or mfn:Ga0123462_2130.
- ATP + N-Acetyl-beta-D-glucosamine <-> 2-acetamido-2-deoxy-1-O-phosphonato-alpha-D-glucopyranose + ADP + H+ in the cytosol. ATP:N-acetyl-D-glucosamine 1-phosphotransferase (EC 2.7.1.162), encoded by mln:A9174_02015.
- N-Acetyl-D-hexosamine + ATP <-> 2-acetamido-2-deoxy-1-O-phosphonato-alpha-D-glucopyranose + ADP + H+ in the cytosol. ATP:N-acetyl-D-hexosamine 1-phosphotransferase (EC 2.7.1.162), encoded by blf:BLIF_1690.
- H2O + ATP + Selenomethionine <-> Se-Adenosylselenomethionine + Phosphate + PPi + H+ in the cytosol. Atp:L-Selenomethione S-Adenosyltransferase (EC 2.5.1.6), encoded by capn:CBG49_07045.
- [tRNA(Ile2)]-cytidine34 + ATP + L-Lysine <-> [tRNA(Ile2)]-lysidine34 + H2O + PPi + AMP in the cytosol. L-lysine:[tRNA(Ile2)]-cytidine34 ligase (AMP-forming) (EC 6.3.4.19), encoded by cspu:CGC55_11240 or dez:DKM44_06590.
- 3-Hydroxy-L-1-pyrroline-5-carboxylate + 2 H2O + NAD -> NADH + ADP + (2S,4R)-2-amino-4-hydroxypentanedioate in the cytosol. L-1-Pyrroline-3-hydroxy-5-carboxylate:NAD+ oxidoreductase (EC 1.5.1.12), encoded by cspu:CGC55_03960 or theu:HPC62_07530.
- 2 H2O + NADP + 3-Hydroxy-L-1-pyrroline-5-carboxylate -> NADPH + ADP + (2S,4R)-2-amino-4-hydroxypentanedioate in the cytosol. L-1-Pyrroline-3-hydroxy-5-carboxylate:NADP+ oxidoreductase (EC 1.5.1.12), encoded by cspu:CGC55_03960 or theu:HPC62_07530.
- Se-Methylselenocysteine + (5-L-Glutamyl)-peptide <-> 5-L-Glutamyl-Se-methylselenocysteine + Peptide in the cytosol. (5-L-Glutamyl)-Peptide:Se-Methylselenocysteine 5-Glutamyltransferase (EC 2.3.2.2), encoded by cspu:CGC55_12865 or roo:G5S37_31785.
- Leukotriene C4 + H2O <-> LTD4 + 2-Aminoglutaric acid in the cytosol. gamma-glutamyltranspeptidase family protein (EC 2.3.2.2), encoded by cspu:CGC55_12865 or roo:G5S37_31785.
- 2-Aminoglutaric acid + H+ + L-3-Cyanoalanine -> gamma-Glutamyl-3-aminopropiononitrile + H2O + CO2 in the cytosol. Gamma Glutamyl Beta Aminopropiononitrile Amidohydrolase, encoded by cspu:CGC55_12865 or roo:G5S37_31785.
- UDP-glucose <-> UDP + Cellulose in the cytosol. Cellulose Synthase (Udp-Forming) (EC 2.4.1.12), encoded by vam:C4F17_04940 or def:CNY67_05635.
- 2 Cellulose + H2O <-> CELB in the cytosol. R06200 (EC 3.2.1.4, 3.2.1.91), encoded by cspu:CGC55_03645 or ceg:D0C16_18770 or thc:TCCBUS3UF1_1700 or rag:B739_0043.
- Citrate <-> Isocitrate in the cytosol. Aconitate Hydratase, Glyoxysome (EC 4.2.1.3), encoded by hyf:DTO96_101282 or cspu:CGC55_10780.
- tRNA(Sec) + ATP + L-Serine <-> L-Seryl-tRNA(Sec) + 2 ADP + PPi + AMP in the cytosol. L-serine:tRNASec ligase (AMP-forming) (EC 6.1.1.11), encoded by capn:CBG49_01220.
- H2O + NAD + UDP-glucose -> NADH + 4 H+ + UDPglucuronate in the cytosol. Udp Glucose Nad 6 Oxidoreductase, encoded by cspu:CGC55_10375.
- Purine + Ribose 1-phosphate -> Nebularine + Phosphate in the cytosol. Purine-Nucleoside:Phosphate Ribosyltransferase (EC 2.4.2.1), encoded by cspu:CGC55_14105.
- NADP + Acyl-[acyl-carrier protein] <-> trans-2,3-Dehydroacyl-[acyl-carrier protein] + NADPH + H+ in the cytosol. 1.3.1.10-RXN (EC 1.3.1.104, 1.3.1.39), encoded by cspu:CGC55_12820.
- 2-Dehydro-D-galactonate + NADP <-> 2,5-diketo-D-gluconate + NADPH + H+ in the cytosol. 2-dehydro-L-idonate:NADP+ 5-oxidoreductase (EC 1.1.1.274), encoded by capf:FOC45_03545.
- Vitamin K + NADH + H+ <-> Reduced Vitamin K + NAD in the cytosol. NADH:(quinone-acceptor) oxidoreductase (EC 1.6.5.2), encoded by bcz:BCE33L3128.
- H2O2 -> O2 + 2 GSH in the cytosol. rxn43310_c (EC 1.8.3.3), no gene assigned.
- L-Tryptophan + 4-methylthio 2-oxobutyrate -> L-Methionine + p-hydroxyphenylpyruvate in the cytosol. Aminotransferase, no gene assigned.
- CoA -> Acetyl-CoA + Choline in the cytosol. rxn42256_c (EC 2.3.1.6), no gene assigned.
- L-2-Amino-4-(hydroxymethylphosphinyl)butanoate + Acetyl-CoA <-> N-Acetylphinothricin + CoA + H+ in the cytosol. acetyl-CoA:phosphinothricin N-acetyltransferase (EC 2.3.1.183), encoded by vch:VCA0387.
- Acetyl-CoA + Carboxybiotin-carboxyl-carrier protein <-> Malonyl-CoA + Holo-[carboxylase] in the cytosol. Acetyl-Coa Carboxylase (Biotin-Dependent) (EC 6.4.1.2), encoded by cspu:CGC55_07750 or cspu:CGC55_04650.
- H2CO3 + Holo-[carboxylase] + ATP <-> ADP + Phosphate + Carboxybiotin-carboxyl-carrier protein + H+ in the cytosol. biotin carboxylase (EC 6.3.4.14), encoded by capn:CBG49_13175.
- L-Inositol + CDP-1,2-dihexadecanoylglycerol <-> CMP + H+ + 1-Phosphatidyl-myo-inositol in the cytosol. CDP diacylglycerol inositon 3-phosphatidyltransferase, no gene assigned.
- 1-Phosphatidyl-myo-inositol + H2O <-> Inositol 1-phosphate + 1,2-Diacyl-sn-glycerol dihexadecanoyl + H+ in the cytosol. phospholipase C, no gene assigned.
- UDP-glucose + 1,2-Diacyl-sn-glycerol dihexadecanoyl <-> UDP + Monoglucosyl-1,2 dipalmitoylglycerol in the cytosol. palmitoyl-UDP-glucosyltransferase (monoglucosyl), no gene assigned.
- UDP-glucose + Monoglucosyl-1,2 dipalmitoylglycerol <-> UDP + Diglucosyl-1,2 dipalmitoylglycerol in the cytosol. palmitoyl-UDP-glucosyltransferase (diglucosyl), no gene assigned.
- NH3 + ribose-5-phosphate + Glyceraldehyde3-phosphate -> 4 H2O + Phosphate + Pyridoxal phosphate + H+ in the cytosol. Pyridoxal 5'-Phosphate Synthase (Glutamine Hydrolyzing) (EC 4.3.3.6), no gene assigned.
- NAD + Pyridoxine phosphate <-> NADH + Pyridoxal phosphate + H+ in the cytosol. pyridoxine 5'-phosphate oxidase (anaerboic, no gene assigned.
- 16 Glycerol + 33 Fatty acid <-> 33 H+ + 19 Triglyceride in the cytosol. Glycerol Acylhydrolase, no gene assigned.
- 0.5 CTP + 0.5 UTP + 2 ATP + 0.5 GTP + H2O -> RNA transcription + 2 ADP + 2 Phosphate + PPi in the cytosol. RNA transcription, no gene assigned.
- CDP-1,2-dioctadecanoylglycerol + Glycerol-3-phosphate <-> Phosphatidylglycerophosphate dioctadecanoyl + CMP in the cytosol. Phosphatidylglycerol synthase (n-C18:0) (EC 2.7.8.5), no gene assigned.
- H2O + Phosphatidylglycerophosphate dioctadecanoyl <-> Phosphate + H+ + Phosphatidylglycerol dioctadecanoyl in the cytosol. phosphatidylglycerol phosphate phosphatase (n-C18:0) (EC 3.1.3.27), no gene assigned.
- Cadaverine <-> Lupanine in the cytosol. rxn12071, no gene assigned.
- ADP + Phosphopantetheine -> ATP + PAN in the cytosol. ATP:pantothenate 4'-phosphotransferase (EC 2.7.1.33), no gene assigned.
- dATP + 0.5 dCTP + TTP + 0.5 dGTP + 4 ATP + H2O -> DNA replication + 4 ADP + 4 Phosphate + PPi in the cytosol. DNA replication, no gene assigned.
- L-Serine + CDP-1,2-dioctadecanoylglycerol <-> phosphatidylserine dioctadecanoyl + CMP + 2 H+ in the cytosol. Phosphatidylserine syntase (n-C18:0) (EC 2.7.8.8), no gene assigned.
- phosphatidylserine dioctadecanoyl + 2 H+ <-> CO2 + phosphatidylethanolamine dioctadecanoyl in the cytosol. Phosphatidylserine decarboxylase (n-C18:0) (EC 4.1.1.65), no gene assigned.
- phosphatidylethanolamine dioctadecanoyl + H2O <-> ocdca + 3 H+ + L-2-Lysophosphatidylethanolamine in the cytosol. Phospholipase A2 (phosphatidylethanolamine, n-C18:0) (periplasm) (EC 3.1.1.4), no gene assigned.
- Dihydromonacolin L -> 11 NADPH + S-Adenosyl-L-methionine + Acetyl-CoA + 10 H+ + 8 Malonyl-CoA in the cytosol. acyl-CoA:malonyl-CoA C-acyltransferase (decarboxylating, oxoacyl- (EC 2.3.1.161), no gene assigned.
- Protoporphyrin <-> Heme in the cytosol. Ferrochelatase, mitochondrial, no gene assigned.
- H2O + 30 UDP-glucose + 30 UDP-N-acetyl-D-galactosamine <-> tcam + 30 UDP + 30 H+ + 30 UMP in the cytosol. TECA4S, no gene assigned.
- 30 H2O + 30 UDP-glucose + 30 UDP-N-acetyl-D-galactosamine <-> tcam + 30 UDP + 60 H+ + 30 UMP in the cytosol. Minor Teichoic Acid Synthesis (N=30), no gene assigned.
- UDP-glucose + 1,2-Diacyl-sn-glycerol ditetradecanoyl <-> UDP + Monoglucosyl-1,2 dimyristoylglycerol in the cytosol. myristoyl-UDP-glucosyltransferase (monoglucosyl), no gene assigned.
- UDP-glucose + Monoglucosyl-1,2 dimyristoylglycerol <-> UDP + Diglucosyl-1,2 dimyristoylglycerol in the cytosol. myristoyl-UDP-glucosyltransferase (diglucosyl), no gene assigned.
- 3 Na+ [extracellular] + H2O [extracellular] + ATP [cytosol] + 2 K+ [extracellular] <-> ADP [cytosol] + Phosphate [cytosol] + H+ [cytosol] + 2 K+ [cytosol] + 3 Na+ [cytosol]. Sodium Pump (EC 3.6.3.9, 7.2.2.l), no gene assigned.
- Glycerol-3-phosphate + CDP-1,2-dihexadecanoylglycerol <-> CMP + Phosphatidylglycerophosphate dihexadecanoyl in the cytosol. Phosphatidylglycerol synthase (n-C16:0) (EC 2.7.8.5), no gene assigned.
- 4 Cytochrome c2+ + O2 + 4 H+ <-> 4 Cytochrome c3+ + 2 H2O in the cytosol. Cytochrome C Oxidase (EC 1.7.2.1, 1.9.3.1), encoded by hhy:Halhy_4875 or adi:B5T_01138 or bcai:K788_0004066.
- H2O + Nitrite + 2 Cytochrome c3+ <-> Nitrate + 3 H+ + 2 Cytochrome c2+ in the cytosol. Nitrite:(acceptor) oxidoreductase (EC 1.7.99.4), encoded by capf:FOC45_06310.

Genes: capn:CBG49_06165, tki:TKV_c19220, sbf:JCM31447_04210, mmw:Mmwyl1_4243, ccx:COCOR_06071, rmc:RMONA_03735, rum:CK1_05510, cspu:CGC55_00455, now:GBF35_38640, taa:NMY3_00408, nga:Ngar_c06000, ndv:NDEV_0103, capn:CBG49_13175, fer:FNB15_04195, taz:TREAZ_1731, brk:CWS35_01960, brc:BCCGELA001_32535, cdq:BOQ54_18705, nba:CUN60_11540, ppsy:AOC04_12150, cspu:CGC55_01595, sta:STHERM_c19760, apib:G8C43_03220, pste:PSTEL_24180, dsf:UWK_00711, capn:CBG49_09335, bdc:DOE51_04470, hbu:Hbut_1330, dpd:Deipe_0219, rlu:RLEG12_31860, thr:TRQ7_07510, cspu:CGC55_08210, add:HUW48_05120, cspu:CGC55_07320, capn:CBG49_03865, err:DVR09_13040, saci:Sinac_3747, cspu:CGC55_02135, capn:CBG49_00995, mgb:VO56_02875, cspu:CGC55_01715, prs:B9H02_00945, ran:Riean_0111, plt:Plut_2025, cspu:CGC55_11270, cspu:CGC55_04575, fse:DI487_03470, tto:Thethe_02467, msj:MSSAC_3565, cspu:CGC55_04190, cspu:CGC55_01995, pek:FFJ24_001360, paco:AACT_2886, mbu:Mbur_0878, sbx:CA265_01480, nko:Niako_1300, agi:FSB73_00360, sat:SYN_00875, caby:Cabys_1654, hebr:AEBR_0662, sua:Saut_1873, capn:CBG49_02325, cspu:CGC55_11490, cspu:CGC55_08755, gfo:GFO_2283, hmo:HM1_1881, gaa:HX109_08920, fnu:FN1424, cspu:CGC55_01675, rhj:HZY79_12550, mtun:MTUNDRAET4_0241.2, cspu:CGC55_08670, cspu:CGC55_08775, cspu:CGC55_10405, sur:STAUR_1759, alus:STSP2_02529, cspu:CGC55_02660, cspu:CGC55_10415, cspu:CGC55_08130, vch:VCA0387, hhy:Halhy_4875, adi:B5T_01138, bcai:K788_0004066, strs:SSAL8618_05020, cspu:CGC55_00460, lys:LBYS11_15145, ssr:SALIVB_1124, roc:HF520_02550, cno:NT01CX_2157, vas:GT360_13010, bst:GYO_0252, bal:BACI_c52250, psy:PCNPT3_02190, lgl:AO203_08880, thc:TCCBUS3UF1_17280, pfla:Pflav_073950, capn:CBG49_10945, capf:FOC45_06310, vei:Veis_0353, lagg:B0E33_10030, cspu:CGC55_14025, psf:PSE_3210, kst:KSMBR1_2007, cspu:CGC55_00370, dal:Dalk_2742, cspu:CGC55_08105, laj:A0128_03585, chrs:EAG08_01405, cspu:CGC55_08860, cspu:CGC55_12170, bis:DXK01_002960, salh:HMF8227_00894, cspu:CGC55_02905, stq:Spith_0081, coc:Coch_0221, bfz:BAU07_15440, mfn:Ga0123462_2130, mln:A9174_02015, cspu:CGC55_03645, ceg:D0C16_18770, thc:TCCBUS3UF1_1700, rag:B739_0043, capn:CBG49_07045, cspu:CGC55_11240, dez:DKM44_06590, cspu:CGC55_03960, theu:HPC62_07530, afl:Aflv_2188, cspu:CGC55_08075, cspu:CGC55_07750, cspu:CGC55_04650, blf:BLIF_1690, cspu:CGC55_02145, cspu:CGC55_06730, cspu:CGC55_12865, roo:G5S37_31785, vam:C4F17_04940, def:CNY67_05635, hyf:DTO96_101282, cspu:CGC55_10780, capn:CBG49_01220, cspu:CGC55_10375, cspu:CGC55_14105, cspu:CGC55_12820, cspu:CGC55_03730, capf:FOC45_03545, cspu:CGC55_10190, bcz:BCE33L3128